# Glycine, serine and threonine metabolism - Thalassospira sp. A40-3
KEGG pathway thai00260
Organism: Thalassospira sp. A40-3 (Prokaryotes > Bacteria > Alphaproteobacteria > Thalassospira)
Derived from the reference map by orthology, which does not show that the pathway is active here.
Only part of this genome's gene assignments is listed here.
Class: Metabolism > Amino acid metabolism

[Threonine biosynthesis, aspartate => homoserine => threonine (module M00018, complete in this genome)]
1. L-Aspartate => 4-Phospho-L-aspartate. ATP + L-Aspartate <=> ADP + 4-Phospho-L-aspartate (R00480, EC 2.7.2.4). Catalysed by aspartate kinase: IT893_08515, IT893_13750.
2. 4-Phospho-L-aspartate => L-Aspartate 4-semialdehyde. L-Aspartate 4-semialdehyde + Orthophosphate + NADP+ <=> 4-Phospho-L-aspartate + NADPH + H+ (R02291, EC 1.2.1.11). Catalysed by aspartate-semialdehyde dehydrogenase: IT893_00710, IT893_01515.
3. L-Aspartate 4-semialdehyde <=> L-Homoserine. L-Homoserine + NAD+ <=> L-Aspartate 4-semialdehyde + NADH + H+ (R01773, EC 1.1.1.3). Catalysed by homoserine dehydrogenase: IT893_10365. Alternatively: L-Homoserine + NADP+ <=> L-Aspartate 4-semialdehyde + NADPH + H+ (R01775, EC 1.1.1.3). Catalysed by homoserine dehydrogenase: IT893_10365.
4. L-Homoserine => O-Phospho-L-homoserine. ATP + L-Homoserine <=> ADP + O-Phospho-L-homoserine (R01771, EC 2.7.1.39). Catalysed by homoserine kinase type II: IT893_16580.
5. O-Phospho-L-homoserine => L-Threonine. O-Phospho-L-homoserine + H2O <=> L-Threonine + Orthophosphate (R01466, EC 4.2.3.1). Catalysed by threonine synthase: IT893_16465.

[Ectoine biosynthesis, aspartate => ectoine (module M00033, complete in this genome)]
1. L-Aspartate => 4-Phospho-L-aspartate. Reaction R00480 (IT893_08515, IT893_13750), as in step 1 of module M00018.
2. 4-Phospho-L-aspartate => L-Aspartate 4-semialdehyde. Reaction R02291 (IT893_00710, IT893_01515), as in step 2 of module M00018.
3. L-Aspartate 4-semialdehyde => L-2,4-Diaminobutanoate. L-Glutamate + L-Aspartate 4-semialdehyde <=> 2-Oxoglutarate + L-2,4-Diaminobutanoate (R06977, EC 2.6.1.76). Catalysed by diaminobutyrate-2-oxoglutarate transaminase: ectB (IT893_08525); L-2,4-diaminobutyrate transaminase: IT893_02735.
4. L-2,4-Diaminobutanoate => N(gamma)-Acetyldiaminobutyrate. L-2,4-Diaminobutanoate + Acetyl-CoA <=> N(gamma)-Acetyldiaminobutyrate + CoA (R06978, EC 2.3.1.178). Catalysed by L-2,4-diaminobutyric acid acetyltransferase: ectA (IT893_08530).
5. N(gamma)-Acetyldiaminobutyrate => Ectoine. N(gamma)-Acetyldiaminobutyrate <=> H2O + Ectoine (R06979, EC 4.2.1.108). Catalysed by L-ectoine synthase: IT893_08520.

[Serine biosynthesis, glycerate-3P => serine (module M00020, complete in this genome)]
1. 3-Phospho-D-glycerate <=> 3-Phosphonooxypyruvate. 3-Phospho-D-glycerate + NAD+ <=> 3-Phosphonooxypyruvate + NADH + H+ (R01513, EC 1.1.1.95). Catalysed by D-3-phosphoglycerate dehydrogenase / 2-oxoglutarate reductase: serA (IT893_06345).
2. 3-Phosphonooxypyruvate <=> O-Phospho-L-serine. O-Phospho-L-serine + 2-Oxoglutarate <=> 3-Phosphonooxypyruvate + L-Glutamate (R04173, EC 2.6.1.52). Catalysed by phosphoserine aminotransferase: IT893_09850.
3. O-Phospho-L-serine => L-Serine. O-Phospho-L-serine + H2O <=> L-Serine + Orthophosphate (R00582, EC 3.1.3.3). Catalysed by phosphoserine phosphatase: serB (IT893_13980).

[Betaine biosynthesis, choline => betaine (module M00555, complete in this genome)]
1. Choline => Betaine aldehyde. Choline + Acceptor <=> Betaine aldehyde + Reduced acceptor (R01025, EC 1.1.99.1). Catalysed by choline dehydrogenase: betA (IT893_07510).
2. Betaine aldehyde => Betaine. Betaine aldehyde + NAD+ + H2O <=> Betaine + NADH + 2 H+ (R02565, EC 1.2.1.8). Catalysed by betaine-aldehyde dehydrogenase: betB (IT893_07505). Alternatively: Betaine aldehyde + NADP+ + H2O <=> Betaine + NADPH + 2 H+ (R02566, EC 1.2.1.8). Catalysed by betaine-aldehyde dehydrogenase: betB.

[Glycine cleavage system (module M00621, complete in this genome)]
1. Glycine + Lipoylprotein <=> [Protein]-S8-aminomethyldihydrolipoyllysine + CO2 (R03425, EC 1.4.4.2). Catalysed by glycine cleavage system P protein (glycine dehydrogenase) subunit 1: gcvPA (IT893_16555); glycine cleavage system P protein (glycine dehydrogenase) subunit 2: gcvPB (IT893_16550).
2. [Protein]-S8-aminomethyldihydrolipoyllysine + Tetrahydrofolate <=> Dihydrolipoylprotein + 5,10-Methylenetetrahydrofolate + Ammonia (R04125, EC 2.1.2.10). Catalysed by glycine cleavage system T protein (aminomethyltransferase): IT893_13175, IT893_13200, gcvT (IT893_16565).
3. Dihydrolipoylprotein => Lipoylprotein. Dihydrolipoylprotein + NAD+ <=> Lipoylprotein + NADH + H+ (R03815, EC 1.8.1.4). Catalysed by dihydrolipoyl dehydrogenase: IT893_01180, lpdA (IT893_08060).
4. From the substrate of step 2: Glycine + Tetrahydrofolate => Ammonia + 5,10-Methylenetetrahydrofolate. Glycine + Tetrahydrofolate + NAD+ <=> 5,10-Methylenetetrahydrofolate + Ammonia + CO2 + NADH + H+ (R01221, EC 1.4.1.27). Catalysed by glycine cleavage system P protein (glycine dehydrogenase) subunit 1: gcvPA; glycine cleavage system P protein (glycine dehydrogenase) subunit 2: gcvPB; dihydrolipoyl dehydrogenase: IT893_01180, lpdA; glycine cleavage system T protein (aminomethyltransferase): IT893_13175, IT893_13200, gcvT; glycine cleavage system H protein: gcvH (IT893_16560).

[Ectoine degradation, ectoine => aspartate (module M00919, complete in this genome)]
1. Ectoine => N(alpha)-Acetyl-L-2,4-diaminobutyrate. Ectoine + H2O <=> N(alpha)-Acetyl-L-2,4-diaminobutyrate (R09800, EC 3.5.4.44). Catalysed by ectoine hydrolase: doeA (IT893_02690).
2. N(alpha)-Acetyl-L-2,4-diaminobutyrate => L-2,4-Diaminobutanoate. N(alpha)-Acetyl-L-2,4-diaminobutyrate + H2O <=> L-2,4-Diaminobutanoate + Acetate (R09801, EC 3.5.1.125). Catalysed by N2-acetyl-L-2,4-diaminobutanoate deacetylase: doeB (IT893_02685).
3. L-2,4-Diaminobutanoate => L-Aspartate 4-semialdehyde. Reaction R06977 (ectB, IT893_02735), as in step 3 of module M00033.
4. L-Aspartate 4-semialdehyde => L-Aspartate. Reaction R09805.

[Betaine degradation, bacteria, betaine => pyruvate (module M00975, partly present)]
1. Betaine => N,N-Dimethylglycine. Betaine + NADH + H+ + Oxygen <=> N,N-Dimethylglycine + NAD+ + Formaldehyde + H2O (R13016, EC 1.14.13.251). Catalysed by glycine betaine monooxygenase A: IT893_00870; glycine betaine monooxygenase B: IT893_00865.
2. N,N-Dimethylglycine => Sarcosine. Reaction R01564 or R01565 or R13028.
3. Sarcosine => Glycine. Sarcosine + H2O + Oxygen <=> Glycine + Formaldehyde + Hydrogen peroxide (R00610, EC 1.5.3.1). Catalysed by sarcosine oxidase, subunit alpha: IT893_14770; sarcosine oxidase, subunit beta: IT893_14780; sarcosine oxidase, subunit delta: IT893_14775; sarcosine oxidase, subunit gamma: soxG (IT893_14765). Alternatively: Sarcosine + Tetrahydrofolate + Oxygen <=> Glycine + 5,10-Methylenetetrahydrofolate + Hydrogen peroxide (R12967, EC 1.5.3.24). Catalysed by sarcosine oxidase, subunit alpha: IT893_14770; sarcosine oxidase, subunit beta: IT893_14780; sarcosine oxidase, subunit delta: IT893_14775; sarcosine oxidase, subunit gamma: soxG.
4. Glycine <=> L-Serine. 5,10-Methylenetetrahydrofolate + Glycine + H2O <=> Tetrahydrofolate + L-Serine (R00945, EC 2.1.2.1). Catalysed by glycine hydroxymethyltransferase: IT893_08350.
5. L-Serine => Pyruvate. L-Serine <=> Pyruvate + Ammonia (R00220, EC 4.3.1.17, 4.3.1.19). Catalysed by L-serine dehydratase: IT893_01705, IT893_07515; threonine dehydratase: eutB (IT893_02700), IT893_08240, IT893_09870, IT893_10105.

[Further reactions]
  5-Hydroxyectoine <=> (2S,3S)-2-Acetamido-3-hydroxy-4-aminobutyrate. 5-Hydroxyectoine + H2O <=> (2S,3S)-2-Acetamido-3-hydroxy-4-aminobutyrate (R13638, EC 3.5.4.44). Catalysed by ectoine hydrolase: doeA.
  (2S,3S)-2-Acetamido-3-hydroxy-4-aminobutyrate => 4-Amino-L-allothreonine. (2S,3S)-2-Acetamido-3-hydroxy-4-aminobutyrate + H2O <=> 4-Amino-L-allothreonine + Acetate (R13639, EC 3.5.1.125). Catalysed by N2-acetyl-L-2,4-diaminobutanoate deacetylase: doeB.
  L-Threonine <=> Glycine. L-Threonine <=> Glycine + Acetaldehyde (R00751, EC 4.1.2.48). Catalysed by threonine aldolase: IT893_03360, IT893_03365.
  Creatine => Sarcosine. Creatine + H2O <=> Sarcosine + Urea (R01566, EC 3.5.3.3). Catalysed by creatinase: IT893_00155.
  Glycine => 5-Aminolevulinate. Succinyl-CoA + Glycine <=> 5-Aminolevulinate + CoA + CO2 (R00830, EC 2.3.1.37). Catalysed by 5-aminolevulinate synthase: hemA (IT893_11520).
  Glycine <=> L-Allothreonine. L-Allothreonine <=> Glycine + Acetaldehyde (R06171, EC 4.1.2.48). Catalysed by threonine aldolase: IT893_03360, IT893_03365.
  L-Threonine => 2-Oxobutanoate. L-Threonine <=> 2-Oxobutanoate + Ammonia (R00996, EC 4.3.1.19). Catalysed by threonine dehydratase: eutB, IT893_08240, IT893_09870, IT893_10105.
  L-Serine => Phosphatidylserine. CDP-diacylglycerol + L-Serine <=> CMP + Phosphatidylserine (R01800, EC 2.7.8.8). Catalysed by CDP-diacylglycerol---serine O-phosphatidyltransferase: pssA (IT893_04320).
  L-Serine => L-Tryptophan. L-Serine + Indoleglycerol phosphate <=> L-Tryptophan + D-Glyceraldehyde 3-phosphate + H2O (R02722, EC 4.2.1.20). Catalysed by tryptophan synthase alpha chain: IT893_18705; tryptophan synthase beta chain: trpB (IT893_18700).
  D-Glycerate <=> Hydroxypyruvate. D-Glycerate + NAD+ <=> Hydroxypyruvate + NADH + H+ (R01388, EC 1.1.1.81). Catalysed by glyoxylate/hydroxypyruvate reductase: IT893_00065, IT893_19410.
  D-Glycerate <=> Hydroxypyruvate. D-Glycerate + NADP+ <=> Hydroxypyruvate + NADPH + H+ (R01392, EC 1.1.1.79, 1.1.1.81). Catalysed by glyoxylate/hydroxypyruvate reductase: IT893_00065, IT893_19410.
  D-Glycerate => 2-Phospho-D-glycerate. D-Glycerate + ATP <=> 2-Phospho-D-glycerate + ADP (R08572, EC 2.7.1.165). Catalysed by glycerate 2-kinase: IT893_11390.
  2-Phospho-D-glycerate <=> 3-Phospho-D-glycerate (R01518, EC 5.4.2.12). Catalysed by 2,3-bisphosphoglycerate-independent phosphoglycerate mutase: IT893_01700.

[Modules complete in this genome]
  Serine biosynthesis, glycerate-3P => serine (M00020)
  Ectoine biosynthesis, aspartate => ectoine (M00033)
  Threonine biosynthesis, aspartate => homoserine => threonine (M00018)
  Betaine biosynthesis, choline => betaine (M00555)
  Glycine cleavage system (M00621)
  Ectoine degradation, ectoine => aspartate (M00919)
